Published model iYO844: 3PG transport
Organism: an organism that the file does not name
1 reaction.
The model file names no subsystems; reactions are grouped by the subsystem or pathway that their identifiers have in BiGG, VMH, KEGG or MetaCyc, so a group may be only a fragment of its pathway.

1. 3-Phospho-D-glycerate transport in/out via proton symport (3PGt6)
   3pg [extracellular] + h [extracellular] <-> 3pg [cytoplasm] + h [cytoplasm]